Pentose and glucuronate interconversions in Escherichia coli KTE64
Subsystem of AGORA2 Escherichia coli KTE64, a genome-scale metabolic model of Escherichia coli KTE64, version 2.01. It holds 29 reactions and 48 genes.

reaction | equation | compartment | EC | gene rule | PMID
2-dehydro-3-deoxy-D-pentonate aldolase | 2-Dehydro-3-deoxy-L-pentonate <=> glycolaldehyde + Pyruvate | cytosol | - | WP_001198722.1 | -
2-Dehydro-3-deoxy-D-fuconate glycolaldehyde | 2-Dehydro-3-deoxy-D-fuconate <=> (R)-lactaldehyde + Pyruvate | cytosol | - | WP_001198722.1 | -
lacaldehyde reductase (R-propane-1,2-diol forming) | H+ + (R)-lactaldehyde + NADH <=> (R)-propane-1,2-diol + NAD+ | cytosol | 1.1.1.77 | A1U1_RS10005 or WP_000013603.1 | -
arabinose-5-phosphate isomerase | D-ribulose 5-phosphate(2-) <=> D-Arabinose 5-phosphate | cytosol | 5.3.1.13 | A1U1_RS08035 or A1U1_RS09795 | -
ATP:D-arabinose 5-phosphotransferase | D-Arabinose + ATP <=> ADP + D-Arabinose 5-phosphate + H+ | cytosol | - | A1U1_RS05470 | -
altronate hydrolase | D-Altronate => 2-Dehydro-3-deoxy-D-gluconate + H2O | cytosol | 4.2.1.7 | A1U1_RS08550 or WP_001412128.1 or WP_001199352.1 | -
2-dehydro-3-deoxygluconokinase | 2-Dehydro-3-deoxy-D-gluconate + ATP => 2-Dehydro-3-deoxy-D-gluconate 6-phosphate + ADP + H+ | cytosol | 2.7.1.178, 2.7.1.45 | A1U1_RS06465 | -
2-deoxy-D-gluconate 3-dehydrogenase | 2-Dehydro-3-deoxy-D-gluconate + NAD+ <=> 2,5-Diketo-3-deoxy-D-gluconate + H+ + NADH | cytosol | - | A1U1_RS09800 or WP_000603504.1 | -
L-arabinose isomerase | L-arabinose <=> L-Ribulose | cytosol | 5.3.1.4 | (WP_000151742.1 or A1U1_RS01625) or (A1U1_RS14170 or WP_001170674.1 or A1U1_RS14280 or A1U1_RS16595) | -
2-deoxy-D-gluconate 3-dehydrogenase | 2-Deoxy-D-gluconate + NAD+ <=> 3-Dehydro-2-deoxy-D-gluconate + H+ + NADH | cytosol | - | A1U1_RS09800 | -
D ribose aldose ketose isomerase | D-ribose <=> D-ribulose | cytosol | - | A1U1_RS18395 | -
L-Galactono-1,4-lactone:oxygen 3-oxidoreductase | L-Galactono-1,4-lactone + O2 <=> L-ascorbate + Hydrogen peroxide + H+ | cytosol | - | WP_000853959.1 | -
D-Galactono-1,4-lactone hydroxyacylhydrolase | gamma-D-Galactonolactone + H2O <=> D-Galactonate + H+ | cytosol | - | WP_000635545.1 | -
ATP:D-galacturonate 1-phosphotransferase | ATP + D-Galacturonate <=> ADP + D-Galacturonate 1-phosphate | cytosol | - | WP_001295424.1 | -
glucuronate isomerase (D-glucuronate) | D-glucuronate <=> D-Fructuronate | cytosol | 5.3.1.12 | WP_000187442.1 or A1U1_RS08545 | -
Mannonate oxidoreductase | D-Mannonate + NAD+ <=> D-Fructuronate + H+ + NADH | cytosol | 1.1.1.57 | (A1U1_RS16970 or WP_000848209.1 or A1U1_RS02265) or WP_000208224.1 | -
glucuronate isomerase (D-galacturonate) | D-Galacturonate <=> D-Tagaturonate | cytosol | 5.3.1.12 | A1U1_RS08545 or WP_000187442.1 | -
tagaturonate reductase | D-Altronate + NAD+ <=> H+ + NADH + D-Tagaturonate | cytosol | 1.1.1.58 | A1U1_RS17090 or WP_000854633.1 | -
3-keto-L-gulonate 6-phosphate decarboxylase | 3-keto-L-gulonate-6-phosphate + H+ => CO2 + L-Xylulose 5-phosphate | cytosol | 4.1.1.85 | A1U1_RS02755 | -
L-ribulose-5-phosphate 3-epimerase | L-Ribulose 5-phosphate <=> L-Xylulose 5-phosphate | cytosol | 5.1.3.22, 5.-.-.- | 1182671.3.3649_38.peg | -
D-mannonate hydrolyase | D-Mannonate => 2-Dehydro-3-deoxy-D-gluconate + H2O | cytosol | 4.2.1.8 | A1U1_RS02270 or WP_000438591.1 | -
ATP:D-ribulose-5-phosphate 1-phosphotransferase | ATP + D-ribulose 5-phosphate(2-) <=> ADP + H+ + D-Ribulose 1,5-bisphosphate | cytosol | 2.7.1.19 | WP_001274680.1 or A1U1_RS01980 | -
L-ribulose-phosphate 4-epimerase | L-Ribulose 5-phosphate <=> D-xylulose 5-phosphate(2-) | cytosol | 5.1.3.4 | A1U1_RS01630 or WP_001170831.1 or WP_000888665.1 | -
Rhamnulokinase | ATP + L-xylulose <=> ADP + H+ + L-Xylulose 1-phosphate | cytosol | 2.7.1.5 | WP_000144032.1 or A1U1_RS04415 | -
UDP-glucose 4,6-hydro-lyase (UDP-4-dehydro-6-deoxy-D-glucose-forming) | UDPglucose <=> H2O + UDP-4-dehydro-6-deoxy-D-glucose | cytosol | - | WP_000438591.1 or A1U1_RS02270 | -
UDPglucoseNAD+ oxidoreductase | H2O + 2 NAD+ + UDPglucose <=> 3 H+ + 2 NADH + UDP-D-glucuronate | cytosol | 1.1.1.22 | WP_016240083.1 or A1U1_RS14275 | -
xylose isomerase | aldehydo-D-xylose <=> D-xylulose | cytosol | 5.3.1.5 | (WP_001149592.1 or A1U1_RS06260) or (WP_000789986.1 or A1U1_RS03660) | -
3-Dehydro-L-gulonate:NAD+ 2-oxidoreductase | 3-dehydro-L-gulonate + NADP+ <=> (4R,5S)-4,5,6-trihydroxy-2,3-dioxohexanoate + H+ + NADPH | cytosol | 1.1.1.130 | A1U1_RS06210 or A1U1_RS06210 | -
2,3 dioxo-L-gulonate reductase | (4R,5S)-4,5,6-trihydroxy-2,3-dioxohexanoate + H+ + NADH => 3-dehydro-L-gulonate + NAD+ | cytosol | 1.1.1.- | A1U1_RS06210 or A1U1_RS06210 | -

Genes: WP_001198722.1, A1U1_RS06210, A1U1_RS08035, A1U1_RS09795, A1U1_RS08550, WP_001412128.1, WP_001199352.1, A1U1_RS05470, WP_000151742.1, A1U1_RS01625, A1U1_RS14170, WP_001170674.1, A1U1_RS14280, A1U1_RS16595, A1U1_RS06465, A1U1_RS09800, WP_000603504.1, A1U1_RS18395, WP_000853959.1, WP_000635545.1, WP_001295424.1, WP_000187442.1, A1U1_RS08545, A1U1_RS02755, A1U1_RS10005, WP_000013603.1, A1U1_RS16970, WP_000848209.1, A1U1_RS02265, WP_000208224.1, A1U1_RS02270, WP_000438591.1, WP_001274680.1, A1U1_RS01980, 1182671.3.3649_38.peg, A1U1_RS01630, WP_001170831.1, WP_000888665.1, WP_000144032.1, A1U1_RS04415, A1U1_RS17090, WP_000854633.1, WP_016240083.1, A1U1_RS14275, WP_001149592.1, A1U1_RS06260, WP_000789986.1, A1U1_RS03660